Terpenoid backbone biosynthesis in Phoenicibacter congonensis
Subsystem of 1944646.3 (emmamglass/ProbioticsAndWomensHealth), a genome-scale metabolic model of Phoenicibacter congonensis. It holds 10 reactions and 8 genes.
The model file names no subsystems; reactions are grouped by the subsystem or pathway that their identifiers have in BiGG, VMH, KEGG or MetaCyc, so a group may be only a fragment of its pathway.
Gene identifiers with a prefix, such as aeq:AEQU_0158, appear to be sequence matches in KEGG and can belong to other species.

1. (E)-4-hydroxy-3-methylbut-2-en-1-yl-diphosphate:oxidized ferredoxin (rxn32619_c), EC 1.17.7.1
   2-C-methyl-D-erythritol2-4-cyclodiphosphate + 2 H+ + 2 Reducedferredoxin <=> 1-Hydroxy-2-methyl-2-butenyl 4-diphosphate + H2O + 2 Oxidizedferredoxin  (cytosol)
   Genes: aeq:AEQU_0158

2. (E)-4-hydroxy-3-methylbut-2-en-1-yl diphosphate reductase (rxn26481_c), EC 1.17.1.2
   NADH + H+ + 1-Hydroxy-2-methyl-2-butenyl 4-diphosphate => H2O + NAD + DMAPP  (cytosol)
   Genes: ccu:Ccur_06870 or sth:STH1670

3. (2E,6E)-farnesyl diphosphate synthetase (rxn38135_c), EC 2.5.1.1
   DMAPP + Isopentenyldiphosphate => PPi + H+ + Geranyldiphosphate  (cytosol)
   Genes: aeq:AEQU_1789

4. (2E,6E)-farnesyl diphosphate synthase (rxn38104_c), EC 2.5.1.10
   Isopentenyldiphosphate + Geranyldiphosphate => Farnesyldiphosphate + PPi + H+  (cytosol)
   Genes: aeq:AEQU_1789

5. Trans,Trans-Farnesyl-Diphosphate:Isopentenyl-Diphosphate Farnesyltranstransferase (rxn38099_c), EC 2.5.1.29
   Isopentenyldiphosphate + Farnesyldiphosphate => Geranylgeranyl diphosphate + PPi + H+  (cytosol)
   Genes: aeq:AEQU_1789

6. (E)-4-hydroxy-3-methylbut-2-en-1-yl diphosphate reductase (rxn19956_c), EC 1.17.1.2
   NADPH + H+ + 1-Hydroxy-2-methyl-2-butenyl 4-diphosphate => H2O + NADP + Isopentenyldiphosphate  (cytosol)
   Genes: ccu:Ccur_06870 or sth:STH1670

7. Di-Trans,Poly-Cis-Decaprenyl-Diphosphate:Isopentenyl-Diphosphate (rxn32376_c), EC 2.5.1.31
   trans,trans,cis-Geranylgeranyl diphosphate + 7 Isopentenyldiphosphate => 7 PPi + 7 H+ + Bactoprenyl diphosphate  (cytosol)
   Genes: aeq:AEQU_0153

8. 1-Deoxy-D-xylulose-5-phosphate isomeroreductase (rxn19646_c), EC 1.1.1.267
   2-C-methyl-D-erythritol4-phosphate + NADP <=> 1-deoxy-D-xylulose5-phosphate + NADPH + H+  (cytosol)
   Genes: cbac:JI75_02730

9. Cdp-Me Kinase (rxn27525_c), EC 2.7.1.148
   4--cytidine5-diphospho-2-C-methyl-D-erythritol + ATP <=> 2-phospho-4--cytidine5-diphospho-2-C-methyl-D-erythritol + ADP + H+  (cytosol)
   Genes: aeq:AEQU_2018

10. 2-C-methyl-D-erythritol 2,4-cyclodiphosphate synthase (rxn28646_c), EC 4.6.1.12
   CMP + 2-C-methyl-D-erythritol2-4-cyclodiphosphate => 2-phospho-4--cytidine5-diphospho-2-C-methyl-D-erythritol  (cytosol)
   Genes: gpa:GPA_07220